A KEGG organism pathway
Organism: Agrobacterium sp. RAC06 (Prokaryotes > Bacteria > Alphaproteobacteria > Agrobacterium)
Derived from the reference map by orthology, which does not show that the pathway is active here.

Reactions
di-trans,poly-cis-Undecaprenyl diphosphate => di-trans,poly-cis-Undecaprenyl phosphate. di-trans,poly-cis-Undecaprenyl diphosphate + H2O <=> di-trans,poly-cis-Undecaprenyl phosphate + Orthophosphate (R05627, EC 3.6.1.27). Catalysed by undecaprenyl-diphosphatase: uppP (BSY240_2485), uppP (BSY240_4685).
UDP-N-acetyl-alpha-D-glucosamine => UDP-2-acetamido-4-dehydro-2,6-dideoxyglucose. UDP-N-acetyl-alpha-D-glucosamine <=> UDP-2-acetamido-4-dehydro-2,6-dideoxyglucose + H2O (R10266, EC 4.2.1.135). Catalysed by UDP-N-acetylglucosamine 4,6-dehydratase: BSY240_4560.

Name of this pathway: Teichoic acid biosynthesis - Agrobacterium sp. RAC06
KEGG pathway agc00552
Class: Metabolism > Glycan biosynthesis and metabolism

Teichoic acids (TAs) are a class of cell surface glycopolymers found in the cell wall of Gram-positive bacteria. They are anionic polymers consisting of glycerol phosphate (GroP) or ribitol phosphate (RboP) repeat units linked by phosphodiester bonds. There are two types of teichoic acids: wall teichoic acid (WTA), which is attached to peptidoglycan by a disaccharide linkage unit, and lipoteichoic acid (LTA), which is attached to the plasma membrane by the Glc-DAG anchor. The repat units of both WTA and LTA may further be modified by glycosyl residues and/or D-alanine esters, generating structural variations.
